Lipoic acid metabolism in Saccharomyces cerevisiae S288C
Subsystem of Model Exported from COBRA Toolbox (hongzhonglu/yeast_GEM_multi_omics_analysis), a genome-scale metabolic model of Saccharomyces cerevisiae S288C. It holds 4 reactions and 2 genes.

1. Putative lipoate-protein ligase A (EC 6.3.1.20) (Altered inheritance rate of mitochondria protein 22)
   ATP + H+ + (R)-Lipoate → diphosphate + Lipoyl-AMP  (cytoplasm)
   Genes: AIM22 [YJL046W]
   Note: added after new annotation (PR #142)

2. [lipoyl-carrier protein]-L-lysine:lipoate ligase (AMP-forming)
   ATP + (R)-Lipoate + Apoprotein → AMP + diphosphate + Protein N6-(lipoyl)lysine  (cytoplasm)
   Genes: AIM22 [YJL046W]
   Note: added after new annotation (PR #142)

3. protein N6-(octanoyl)lysine:sulfur sulfurtransferase
   2 S-adenosyl-L-methionine + Protein N6-(octanoyl)lysine + 2 Sulfur donor ⇌ 2 L-methionine + Protein N6-(lipoyl)lysine + 2 5'-Deoxyadenosine  (cytoplasm)
   Genes: LIP5 [YOR196C]
   Note: added after new annotation (PR #142)

4. octanoyl-[acp]:sulfur sulfurtransferase
   octanoyl-ACP + 2 S-adenosyl-L-methionine + 2 Sulfur donor ⇌ 2 L-methionine + Lipoyl-[acp] + 2 5'-Deoxyadenosine  (cytoplasm)
   Genes: LIP5 [YOR196C]
   Note: added after new annotation (PR #142)

Genes: AIM22, LIP5